Arginine biosynthesis - Thermosynechococcus sp. TA-1
KEGG pathway they00220
Organism: Thermosynechococcus sp. TA-1 (Prokaryotes > Bacteria > Cyanobacteriota > Thermosynechococcus)
Derived from the reference map by orthology, which does not show that the pathway is active here.
Only part of this genome's gene assignments is listed here.
Class: Metabolism > Amino acid metabolism

[Ornithine-ammonia cycle (module M00978, complete in this genome)]
(1) Ammonia => L-Glutamine. ATP + L-Glutamate + Ammonia <=> ADP + Orthophosphate + L-Glutamine (R00253, EC 6.3.1.2). Catalysed by glutamine synthetase: glnA (JW907_09955).
(2) L-Glutamine => Carbamoyl phosphate. 2 ATP + L-Glutamine + HCO3- + H2O <=> 2 ADP + Orthophosphate + L-Glutamate + Carbamoyl phosphate (R00575, EC 6.3.5.5). Catalysed by carbamoyl-phosphate synthase large subunit: carB (JW907_10955); carbamoyl-phosphate synthase small subunit: carA (JW907_01120).
(3) Carbamoyl phosphate => L-Citrulline. Carbamoyl phosphate + L-Ornithine <=> Orthophosphate + L-Citrulline (R01398, EC 2.1.3.3). Catalysed by ornithine carbamoyltransferase: argF (JW907_01675).
(4) L-Citrulline => N-(L-Arginino)succinate. Reaction R01954.
(5) N-(L-Arginino)succinate => L-Arginine. N-(L-Arginino)succinate <=> Fumarate + L-Arginine (R01086, EC 4.3.2.1). Catalysed by argininosuccinate lyase: argH (JW907_00245).
(6) L-Arginine => CO2 + Ammonia. Reaction R13308.

[Ornithine biosynthesis, glutamate => ornithine (module M00028, complete in this genome)]
(1) L-Glutamate => N-Acetyl-L-glutamate. Acetyl-CoA + L-Glutamate <=> CoA + N-Acetyl-L-glutamate (R00259, EC 2.3.1.1). Catalysed by glutamate N-acetyltransferase / amino-acid N-acetyltransferase: argJ (JW907_06570).
(2) N-Acetyl-L-glutamate => N-Acetyl-L-glutamate 5-phosphate. ATP + N-Acetyl-L-glutamate <=> ADP + N-Acetyl-L-glutamate 5-phosphate (R02649, EC 2.7.2.8). Catalysed by acetylglutamate kinase: argB (JW907_04040).
(3) N-Acetyl-L-glutamate 5-phosphate => N-Acetyl-L-glutamate 5-semialdehyde. Reaction R03443.
(4) N-Acetyl-L-glutamate 5-semialdehyde => N-Acetylornithine. Reaction R02283.
(5) N-Acetylornithine <=> L-Ornithine. N-Acetylornithine + L-Glutamate <=> L-Ornithine + N-Acetyl-L-glutamate (R02282, EC 2.3.1.35). Catalysed by glutamate N-acetyltransferase / amino-acid N-acetyltransferase: argJ.

[Further reactions]
- L-Glutamine => Ammonia. L-Glutamine + H2O <=> L-Glutamate + Ammonia (R00256, EC 3.5.1.2, 6.3.5.5). Catalysed by glutaminase: JW907_13005; carbamoyl-phosphate synthase large subunit: carB; carbamoyl-phosphate synthase small subunit: carA; phosphoribosylformylglycinamidine synthase subunit PurQ / glutaminase: purQ (JW907_08375).
- Urea => Ammonia + HCO3-. Urea + 2 H2O <=> HCO3- + 2 Ammonia (R13420, EC 3.5.1.5). Catalysed by urease subunit gamma: ureA (JW907_05880).

[Modules complete in this genome]
- Ornithine biosynthesis, glutamate => ornithine (M00028)
- Ornithine-ammonia cycle (M00978)
